EMBL GEMs Clostridium papyrosolvens DSM 2782: Reactions with no subsystem
Organism: Clostridium papyrosolvens DSM 2782
17 reactions and 18 genes.

- NAD+ + 1-Propanol <=> H+ + NADH + Propanal in the cytosol. Alcohol dehydrogenase (propanol) (EC 1.1.1.202), encoded by WP_004618932.1.
- NADP+ + Butanol => Butanal + H+ + NADPH in the cytosol. Alcohol dehydrogenase (butanol) NADP depnedent (EC 1.1.1, 1.1.1.-, 1.1.1.1), encoded by WP_004616020.1.
- Arsenate + Reduced thioredoxin => Arsenite + H2O + Oxidized thioredoxin in the cytosol. Arsenate reductase (thioredoxin) (EC 1.20.4.4), encoded by WP_004615968.1.
- LL-2,6-Diaminoheptanedioate + 2-Oxoglutarate => L-Glutamate + H+ + H2O + 2,3,4,5-Tetrahydrodipicolinate in the cytosol. LL-diaminopimelate aminotransferase (EC 2.6.1.83), encoded by WP_004621327.1.
- 0.000215957 10-Formyltetrahydrofolate + 0.497466 L-Alanine + 0.000215957 S-Adenosyl-L-methionine + 0.286451 L-Arginine + 0.233442 L-Asparagine + 0.233442 L-Aspartate + 52.4155 ATP + 0.00504062 Calcium + 0.00504062 Chloride + 0.000557809 CoA + 9.68419e-05 Co2+ + 0.129292 CTP + 0.000686609 Cu2+ + 0.0886878 L-Cysteine + 0.0253397 DATP + 0.0261638 DCTP + 0.0261638 DGTP + 0.0253397 DTTP + 0.000215957 FAD + 0.00650293 Fe2+ + 0.00756142 Fe3+ + 0.254849 L-Glutamine + 0.254849 L-Glutamate + 0.59329 Glycine + 0.208303 GTP + 47.0666 H2O + 0.0917461 L-Histidine + 0.281354 L-Isoleucine + 0.189029 Potassium + 0.436303 L-Leucine + 0.332324 L-Lysine + 0.148832 L-Methionine + 0.00840103 Magnesium + 0.000215957 5,10-Methylenetetrahydrofolate + 0.000669178 Mn2+ + 9.68419e-05 Menaquinol 8 + 0.00177318 NAD+ + 0.000432883 NADP+ + 0.179414 L-Phenylalanine + 0.214074 L-Proline + 0.000215957 Pyridoxal 5'-phosphate + 0.000215957 Riboflavin + 0.208977 L-Serine + 0.004201 Sulfate + 0.000215957 5,6,7,8-Tetrahydrofolate + 0.000215957 Thiamine diphosphate + 0.245675 L-Threonine + 0.0550478 L-Tryptophan + 0.133541 L-Tyrosine + 0.0968419 Undecaprenyl-diphospho-N-acetylmuramoyl-(N-acetylglucosamine)-L-ala-D-glu-meso-2,6-diaminopimeloyl-D-ala-D-ala + 0.139553 UTP + 0.409798 L-Valine + 0.000330231 Zinc => 52.2462 ADP + 52.2462 H+ + 52.242 Phosphate + 0.749462 Diphosphate in the cytosol. Biomass reaction, no gene assigned.
- Oxidized glutathione + 2 H2O <=> 2 Reduced glutathione + Hydrogen peroxide in the extracellular space. Glutathione peroxidase, encoded by WP_004619125.1.
- 5-Formamido-1-(5-phospho-D-ribosyl)imidazole-4-carboxamide => H2O + IMP in the cytosol. IMP cyclohydrolase (EC 3.5.4.10), encoded by WP_004621720.1.
- (S)-2-Acetolactate + H+ + NADPH => (R)-2,3-Dihydroxy-3-methylbutanoate + NADP+ in the cytosol. Acetohydroxy acid isomeroreductase (EC 1.1.1.86), encoded by WP_004620912.1.
- H+ + NADH + O2 => Hydrogen peroxide + NAD+ in the cytosol. NADH oxidase (EC 1.6.3.3), encoded by WP_004617498.1 and WP_004617499.1.
- 3-Phospho-D-glycerate <=> D-Glycerate 2-phosphate in the cytosol. Phosphoglycerate mutase (EC 5.4.2.12), encoded by WP_004616670.1.
- 2 Reduced glutathione + S-Sulfo-L-cysteine <=> L-Cysteine + Oxidized glutathione + H+ + Sulfite in the cytosol. SCYSSL, no gene assigned.
- L-Cysteine + H+ + NADPH => L-Alanine + Hydrogen sulfide + NADP+ in the cytosol. Cysteine lyase (nadph), encoded by WP_004615908.1.
- 2 S-Adenosyl-L-methionine + Coproporphyrinogen III + 2 NADPH + 2 Ferredoxin (oxidized form 4:2) => 2 CO2 + 2 5'-Deoxyadenosine + 2 H+ + 2 L-Methionine + 2 NADP+ + Protoporphyrinogen IX + 2 Ferredoxin (reduced form 4:2) in the cytosol. Oxygen Independent coproporphyrinogen-III oxidase, encoded by WP_004617525.1.
- H+ + NADH + 2 NADP+ + Ferredoxin (reduced form 4:2) => NAD+ + 2 NADPH + Ferredoxin (oxidized form 4:2) in the cytosol. Ferredoxin : nadp reductase, encoded by WP_004618731.1.
- CoA + Pyruvate + Ferredoxin (oxidized form 4:2) <=> Acetyl-CoA + CO2 + H+ + Ferredoxin (reduced form 4:2) in the cytosol. Pyruvate synthase, encoded by WP_004616236.1.
- Acetoacetyl-CoA + Acetyl-CoA + H2O => CoA + H+ + Hydroxymethylglutaryl CoA in the cytosol. Hydroxymethylglutaryl CoA synthase (ir) (EC 2.3.3.10), encoded by WP_004619350.1.
- 16 ATP + 16 H2O + 4 Ferredoxin (reduced form 4:2) + Nitrogen => 16 ADP + 6 H+ + H2 + 2 Ammonium + 16 Phosphate + 4 Ferredoxin (oxidized form 4:2) in the cytosol. Nitrogenase, encoded by WP_004621676.1 and WP_004621682.1 and WP_004621684.1.